Folate metabolism in Staphylococcus aureus subsp aureus T0131
Subsystem of AGORA2 Staphylococcus aureus subsp aureus T0131, a genome-scale metabolic model of Staphylococcus aureus subsp aureus T0131, version 2.01. It holds 24 reactions and 18 genes.

1. 4-amino-4-deoxychorismate synthase, EC 2.6.1.85
   chorismate + L-glutamine => 4-amino-4-deoxychorismate + L-glutamate  (cytosol)
   Genes: 1006543.3.717_21.peg or 1006543.3.718_22.peg

2. 4-aminobenzoate synthase, EC 4.1.3.38
   4-amino-4-deoxychorismate => 4-Aminobenzoate + proton + Pyruvate  (cytosol)
   Genes: 1006543.3.719.peg

3. dihydropteroate synthase, EC 2.5.1.15
   2-Amino-4-hydroxy-6-hydroxymethyl-7,8-dihydropteridine + 4-Aminobenzoate => Dihydropteroate + Water  (cytosol)
   Genes: SAT0131_RS02685

4. dihydrofolate synthase, EC 6.3.2.12
   ATP + Dihydropteroate + L-glutamate => ADP + 7,8-Dihydrofolate + proton + hydrogenphosphate  (cytosol)
   Genes: 1006543.3.1630_11_19.peg

5. dihydrofolate reductase, EC 1.5.1.3
   7,8-Dihydrofolate + Nicotinamide adenine dinucleotide phosphate <=> Folate + Nicotinamide adenine dinucleotide phosphate - reduced  (cytosol)
   Genes: SAT0131_RS07405

6. Dihydrofolate Reductase, EC 1.5.1.3
   7,8-Dihydrofolate + proton + Nicotinamide adenine dinucleotide phosphate - reduced <=> Nicotinamide adenine dinucleotide phosphate + 5,6,7,8-Tetrahydrofolate  (cytosol)
   Genes: 1006543.3.1395_12.peg

7. TetrahydrofolateL-glutamate gamma-ligase (ADP-forming), EC 6.3.2.17
   ATP + L-glutamate + 5,6,7,8-Tetrahydrofolate => ADP + proton + hydrogenphosphate + Tetrahydrofolyl-[Glu](2)  (cytosol)
   Genes: 1006543.3.1630_11_19.peg

8. Formate-Tetrahydrofolate Ligase, EC 6.3.2.17
   ATP + Formate + 5,6,7,8-Tetrahydrofolate => 10-Formyltetrahydrofolate + ADP + hydrogenphosphate  (cytosol)
   Genes: SAT0131_RS09025

9. Folylpolyglutamate Synthetase (10Fthf), EC 6.3.2.17
   10-Formyltetrahydrofolate + ATP + 4 L-glutamate => 10-formyltetrahydrofolate-[Glu](5) + ADP + 3 Water + proton + hydrogenphosphate  (cytosol)
   Genes: SAT0131_RS08630 and SAT0131_RS08630

10. Methenyltetrahydrofolate Cyclohydrolase, EC 3.5.4.9
   Water + 5,10-Methenyltetrahydrofolate <=> 10-Formyltetrahydrofolate + proton  (cytosol)
   Genes: SAT0131_RS09025 or (SAT0131_RS05395 and SAT0131_RS05395)

11. dihydropteroate synthase, EC 2.5.1.15
   2-Amino-4-hydroxy-6-hydroxymethyl-7,8-dihydropteridine diphosphate + 4-Aminobenzoate => Dihydropteroate + Diphosphate  (cytosol)
   Genes: 1006543.3.515.peg

12. alkaline phosphatase (Dihydroneopterin), EC 3.1.3.1
   7,8-dihydroneopterin 3-triphosphate(4-) + 3 Water => Dihydroneopterin + 2 proton + 3 hydrogenphosphate  (cytosol)
   Genes: SAT0131_RS14420

13. dihydroneopterin aldolase, EC 4.1.2.25
   Dihydroneopterin => 2-Amino-4-hydroxy-6-hydroxymethyl-7,8-dihydropteridine + glycolaldehyde  (cytosol)
   Genes: 1006543.3.516_7.peg

14. 2-amino-4-hydroxy-6-hydroxymethyldihydropteridine diphosphokinase, EC 2.7.6.3
   2-Amino-4-hydroxy-6-hydroxymethyl-7,8-dihydropteridine + ATP => 2-Amino-4-hydroxy-6-hydroxymethyl-7,8-dihydropteridine diphosphate + AMP + proton  (cytosol)
   Genes: 1006543.3.517.peg

15. Meso-diaminopimelate D-dehydrogenase, EC 1.4.1.16
   meso-2,6-Diaminoheptanedioate + Water + Nicotinamide adenine dinucleotide phosphate <=> proton + L-2-Amino-6-oxopimelate + Nicotinamide adenine dinucleotide phosphate - reduced + Ammonium  (cytosol)
   Genes: 1006543.3.1365.peg

16. Dihydroneopterin triphosphate pyrophosphatase, EC 3.6.1.-
   7,8-dihydroneopterin 3-triphosphate(4-) + Water => Dihydroneopterin monophosphate + proton + Diphosphate  (cytosol)

17. Dihydroneopterin monophosphate dephosphorylase, EC 3.6.1.-
   Dihydroneopterin monophosphate + Water => Dihydroneopterin + hydrogenphosphate  (cytosol)

18. 5-Formethyltetrahydrofolate Cyclo-Ligase, EC 6.3.3.2
   5-formyltetrahydrofolate(2-) + ATP => ADP + 5,10-Methenyltetrahydrofolate + hydrogenphosphate  (cytosol)
   Genes: SAT0131_RS08065

19. Methylenetetrahydrofolate Dehydrogenase (NADP), EC 1.5.1.5
   5,10-Methylenetetrahydrofolate + Nicotinamide adenine dinucleotide phosphate <=> 5,10-Methenyltetrahydrofolate + Nicotinamide adenine dinucleotide phosphate - reduced  (cytosol)
   Genes: SAT0131_RS05395 and SAT0131_RS05395

20. methylenetetrahydrofolate reductase NADPH2, EC 1.5.1.20
   5-Methyltetrahydrofolate + Nicotinamide adenine dinucleotide phosphate <=> 2 proton + 5,10-Methylenetetrahydrofolate + Nicotinamide adenine dinucleotide phosphate - reduced  (cytosol)
   Genes: SAT0131_RS01695

21. GTP 7, 8-8, 9-Dihydrolase, EC 3.5.4.16
   GTP + Water => Formamidopyrimidine nucleoside triphosphate  (cytosol)
   Genes: SAT0131_RS03020

22. Formamidopyrimidine Nucleoside Triphosphate 7, 8-8, 9-Dihydrolase, EC 3.5.4.16
   Formamidopyrimidine nucleoside triphosphate + Water => 2,5-Diaminopyrimidine nucleoside triphosphate + Formate + proton  (cytosol)
   Genes: SAT0131_RS03020

23. GTP 7, 8-8, 9-Dihydrolase, EC 3.5.4.16
   2,5-Diaminopyrimidine nucleoside triphosphate => 2,5-Diamino-6-(5-triphosphoryl-3,4-trihydroxy-2-oxopentyl)- amino-4-oxopyrimidine  (cytosol)
   Genes: SAT0131_RS03020

24. 2-Amino-4-Hydroxy-6- (Erythro-1, 2, 3-Trihydroxypropyl) Dihydropteridine Triphosphate 7, 8-8, 9-Dihydrolase, EC 3.5.4.16
   7,8-dihydroneopterin 3-triphosphate(4-) + Water => 2,5-Diamino-6-(5-triphosphoryl-3,4-trihydroxy-2-oxopentyl)- amino-4-oxopyrimidine  (cytosol)
   Genes: SAT0131_RS03020